Metabolic pathways - Streptococcus suis GZ1 (serotype 2) (part 3 of 5)
KEGG pathway ssw01100
Organism: Streptococcus suis GZ1 (serotype 2) (Prokaryotes > Bacteria > Bacilli > Streptococcus)
Projected from a reference pathway through KEGG orthologs, so not all of it need apply to this organism.

## Pimeloyl-ACP biosynthesis, BioC-BioH pathway, malonyl-ACP => pimeloyl-ACP (module M00572, partly present)
(6) Glutaryl-[acp] methyl ester <=> 3-Ketopimeloyl-[acp] methyl ester. Glutaryl-[acp] methyl ester + Malonyl-[acyl-carrier protein] <=> 3-Ketopimeloyl-[acp] methyl ester + CO2 + Acyl-carrier protein (R10119, EC 2.3.1.179). Catalysed by 3-oxoacyl-[acyl-carrier-protein] synthase II: SSGZ1_1622.
(7) 3-Ketopimeloyl-[acp] methyl ester <=> 3-Hydroxypimeloyl-[acp] methyl ester. 3-Ketopimeloyl-[acp] methyl ester + NADPH + H+ <=> 3-Hydroxypimeloyl-[acp] methyl ester + NADP+ (R10120, EC 1.1.1.100). Catalysed by 3-oxoacyl-[acyl-carrier protein] reductase: SSGZ1_1418, SSGZ1_1623.
(8) 3-Hydroxypimeloyl-[acp] methyl ester <=> Enoylpimeloyl-[acp] methyl ester. 3-Hydroxypimeloyl-[acp] methyl ester <=> Enoylpimeloyl-[acp] methyl ester + H2O (R10121, EC 4.2.1.59). Catalysed by 3-hydroxyacyl-[acyl-carrier-protein] dehydratase: SSGZ1_1620.
(9) Enoylpimeloyl-[acp] methyl ester <=> Pimeloyl-[acyl-carrier protein] methyl ester. Reaction R10122. No gene is listed for this step.
(10) Pimeloyl-[acyl-carrier protein] methyl ester <=> Pimeloyl-[acyl-carrier protein]. Reaction R09725. No gene is listed for this step.

## Glucuronate degradation, glucuronate => pyruvate + glyceraldehyde-3P (module M00061, partly present)
(1) D-Glucuronate <=> D-Fructuronate (R01482, EC 5.3.1.12). Catalysed by glucuronate isomerase: SSGZ1_1020.
(2) D-Fructuronate <=> D-Mannonate. Reaction R02454. No gene is listed for this step.
(3) D-Mannonate <=> 2-Dehydro-3-deoxy-D-gluconate. D-Mannonate <=> 2-Dehydro-3-deoxy-D-gluconate + H2O (R05606, EC 4.2.1.8). Catalysed by mannonate dehydratase: SSGZ1_1019.
(4) 2-Dehydro-3-deoxy-D-gluconate <=> 2-Dehydro-3-deoxy-6-phospho-D-gluconate. ATP + 2-Dehydro-3-deoxy-D-gluconate <=> ADP + 2-Dehydro-3-deoxy-6-phospho-D-gluconate (R01541, EC 2.7.1.45). Catalysed by 2-dehydro-3-deoxygluconokinase: SSGZ1_1024, SSGZ1_1079.
(5) 2-Dehydro-3-deoxy-6-phospho-D-gluconate <=> Pyruvate + D-Glyceraldehyde 3-phosphate. 2-Dehydro-3-deoxy-6-phospho-D-gluconate <=> D-Glyceraldehyde 3-phosphate + Pyruvate (R05605, EC 4.1.2.14). Catalysed by 2-dehydro-3-deoxyphosphogluconate aldolase / (4S)-4-hydroxy-2-oxoglutarate aldolase: SSGZ1_1021, SSGZ1_1078.

## Adenine ribonucleotide degradation, AMP => Urate (module M00958, partly present)
(1) AMP <=> IMP. Reaction R00181. No gene is listed for this step.
(2) IMP <=> Inosine. IMP + H2O <=> Inosine + Orthophosphate (R01126, EC 3.1.3.5). Catalysed by 5'-nucleotidase: SSGZ1_1372; 2',3'-cyclic-nucleotide 2'-phosphodiesterase / 3'-nucleotidase / 5'-nucleotidase: SSGZ1_0885; 5'-nucleotidase / UDP-sugar diphosphatase: SSGZ1_1922.
(3) From the substrate of step 1: AMP <=> Adenosine. AMP + H2O <=> Adenosine + Orthophosphate (R00183, EC 3.1.3.5). Catalysed by 5'-nucleotidase: SSGZ1_1372; 2',3'-cyclic-nucleotide 2'-phosphodiesterase / 3'-nucleotidase / 5'-nucleotidase: SSGZ1_0885; 5'-nucleotidase / UDP-sugar diphosphatase: SSGZ1_1922.
(4) Adenosine <=> Inosine. Adenosine + H2O <=> Inosine + Ammonia (R01560, EC 3.5.4.4). Catalysed by adenosine deaminase: SSGZ1_0529.
(5) Inosine <=> Hypoxanthine. Inosine + Orthophosphate <=> Hypoxanthine + alpha-D-Ribose 1-phosphate (R01863, EC 2.4.2.1). Catalysed by purine-nucleoside phosphorylase: SSGZ1_1281; purine-nucleoside phosphorylase: SSGZ1_1280.
(6) Hypoxanthine <=> Xanthine. Reaction R01768 or R01769. No gene is listed for this step.
(7) Xanthine <=> Urate. Reaction R02103 or R02107. No gene is listed for this step.

## Phenylalanine biosynthesis, chorismate => phenylpyruvate => phenylalanine (module M00024, partly present)
(1) Chorismate <=> Prephenate (R01715, EC 5.4.99.5). Catalysed by chorismate mutase: SSGZ1_1370.
(2) Prephenate <=> Phenylpyruvate. Prephenate <=> Phenylpyruvate + H2O + CO2 (R01373, EC 4.2.1.51). Catalysed by prephenate dehydratase: SSGZ1_0593.
(3) Phenylpyruvate <=> L-Phenylalanine. L-Phenylalanine + 2-Oxoglutarate <=> Phenylpyruvate + L-Glutamate (R00694, EC 2.6.1.9). Catalysed by histidinol-phosphate aminotransferase: SSGZ1_0802.

## Tyrosine biosynthesis, chorismate => HPP => tyrosine (module M00025, partly present)
(1) Chorismate <=> Prephenate. Reaction R01715 (SSGZ1_1370), as in step 1 of module M00024.
(2) Prephenate <=> 3-(4-Hydroxyphenyl)pyruvate. Prephenate + NAD+ <=> 3-(4-Hydroxyphenyl)pyruvate + CO2 + NADH + H+ (R01728, EC 1.3.1.12). Catalysed by prephenate dehydrogenase: SSGZ1_1116.
(3) 3-(4-Hydroxyphenyl)pyruvate <=> L-Tyrosine. L-Tyrosine + 2-Oxoglutarate <=> 3-(4-Hydroxyphenyl)pyruvate + L-Glutamate (R00734, EC 2.6.1.9). Catalysed by histidinol-phosphate aminotransferase: SSGZ1_0802.

## Isoleucine biosynthesis, pyruvate => 2-oxobutanoate (module M00535, partly present)
(1) Pyruvate <=> (R)-2-Methylmalate. Reaction R07399. No gene is listed for this step.
(2) (R)-2-Methylmalate <=> 2-Methylmaleate. (R)-2-Methylmalate <=> 2-Methylmaleate + H2O (R03896, EC 4.2.1.35). Catalysed by 3-isopropylmalate/(R)-2-methylmalate dehydratase large subunit: SSGZ1_1760; 3-isopropylmalate/(R)-2-methylmalate dehydratase small subunit: SSGZ1_1759.
(3) 2-Methylmaleate <=> D-erythro-3-Methylmalate. 2-Methylmaleate + H2O <=> D-erythro-3-Methylmalate (R03898, EC 4.2.1.35). Catalysed by 3-isopropylmalate/(R)-2-methylmalate dehydratase large subunit: SSGZ1_1760; 3-isopropylmalate/(R)-2-methylmalate dehydratase small subunit: SSGZ1_1759.
(4) D-erythro-3-Methylmalate <=> 2-Oxobutanoate. 2-Oxobutanoate + CO2 + NADH + H+ <=> D-erythro-3-Methylmalate + NAD+ (R00994, EC 1.1.1.85). Catalysed by 3-isopropylmalate dehydrogenase: SSGZ1_1761.

## Cysteine biosynthesis, methionine => cysteine (module M00609, partly present)
(1) L-Methionine <=> S-Adenosyl-L-methionine. Orthophosphate + Diphosphate + S-Adenosyl-L-methionine <=> ATP + L-Methionine + H2O (R00177, EC 2.5.1.6). Catalysed by S-adenosylmethionine synthetase: SSGZ1_1453.
(2) S-Adenosyl-L-methionine <=> S-Adenosyl-L-homocysteine. Reaction R10404. No gene is listed for this step.
(3) S-Adenosyl-L-homocysteine <=> S-Ribosyl-L-homocysteine. S-Adenosyl-L-homocysteine + H2O <=> S-Ribosyl-L-homocysteine + Adenine (R00194, EC 3.2.2.9). Catalysed by adenosylhomocysteine nucleosidase: SSGZ1_1412.
(4) S-Ribosyl-L-homocysteine <=> L-Homocysteine. S-Ribosyl-L-homocysteine <=> (S)-4,5-Dihydroxypentane-2,3-dione + L-Homocysteine (R01291, EC 4.4.1.21). Catalysed by S-ribosylhomocysteine lyase: SSGZ1_0373.
(5) L-Homocysteine <=> L-Cystathionine. Reaction R10305. No gene is listed for this step.
(6) L-Cystathionine <=> L-Cysteine. Reaction R01001. No gene is listed for this step.

## Guanine ribonucleotide degradation, GMP => Urate (module M00959, partly present)
(1) GMP <=> Guanosine. GMP + H2O <=> Guanosine + Orthophosphate (R01227, EC 3.1.3.5). Catalysed by 5'-nucleotidase: SSGZ1_1372; 2',3'-cyclic-nucleotide 2'-phosphodiesterase / 3'-nucleotidase / 5'-nucleotidase: SSGZ1_0885; 5'-nucleotidase / UDP-sugar diphosphatase: SSGZ1_1922.
(2) Guanosine <=> Guanine. Guanosine + Orthophosphate <=> Guanine + alpha-D-Ribose 1-phosphate (R02147, EC 2.4.2.1). Catalysed by purine-nucleoside phosphorylase: SSGZ1_1281; purine-nucleoside phosphorylase: SSGZ1_1280.
(3) Guanine <=> Xanthine. Reaction R01676. No gene is listed for this step.
(4) Xanthine <=> Urate. Reaction R02103 or R02107. No gene is listed for this step.

## Further reactions
  3-Oxohexanoyl-CoA <=> Butanoyl-CoA + Acetyl-CoA. Acetyl-CoA + Butanoyl-CoA <=> CoA + 3-Oxohexanoyl-CoA (R01177, EC 2.3.1.9). Catalysed by acetyl-CoA C-acetyltransferase: SSGZ1_1472.
  3-Oxopropanoate <=> 3-Hydroxypropanoate. 3-Hydroxypropanoate + NADP+ <=> 3-Oxopropanoate + NADPH + H+ (R09289, EC 1.1.1.-). Catalysed by 3-hydroxy acid dehydrogenase / malonic semialdehyde reductase: SSGZ1_0834.
  2-Hydroxymuconate <=> gamma-Oxalocrotonate (R03966, EC 5.3.2.6). Catalysed by 4-oxalocrotonate tautomerase: SSGZ1_0823.
  Acetaldehyde <=> Acetyl-CoA. Acetaldehyde + CoA + NAD+ <=> Acetyl-CoA + NADH + H+ (R00228, EC 1.2.1.10). Catalysed by acetaldehyde dehydrogenase / alcohol dehydrogenase: SSGZ1_0257.
  2-Hydroxy-5-methyl-cis,cis-muconate <=> 2-Oxo-5-methyl-cis-muconate (R05389, EC 5.3.2.6). Catalysed by 4-oxalocrotonate tautomerase: SSGZ1_0823.
  Phosphoenolpyruvate <=> Oxaloacetate. Orthophosphate + Oxaloacetate <=> H2O + Phosphoenolpyruvate + CO2 (R00345, EC 4.1.1.31). Catalysed by phosphoenolpyruvate carboxylase: SSGZ1_0518.
  2-Oxoglutarate <=> L-Glutamate. L-Glutamate + NADP+ + H2O <=> 2-Oxoglutarate + Ammonia + NADPH + H+ (R00248, EC 1.4.1.4). Catalysed by glutamate dehydrogenase (NADP+): SSGZ1_0228.
  D-Erythrose 4-phosphate + Glycerone phosphate <=> Sedoheptulose 1,7-bisphosphate. Sedoheptulose 1,7-bisphosphate <=> Glycerone phosphate + D-Erythrose 4-phosphate (R01829, EC 4.1.2.13). Catalysed by fructose-bisphosphate aldolase, class II: SSGZ1_0309.
  5'-Methylthioadenosine <=> 5-Methylthio-D-ribose. 5'-Methylthioadenosine + H2O <=> Adenine + 5-Methylthio-D-ribose (R01401, EC 3.2.2.9). Catalysed by adenosylhomocysteine nucleosidase: SSGZ1_1412.
  3-(Imidazol-4-yl)-2-oxopropyl phosphate <=> L-Histidinol phosphate. L-Histidinol phosphate + 2-Oxoglutarate <=> 3-(Imidazol-4-yl)-2-oxopropyl phosphate + L-Glutamate (R03243, EC 2.6.1.9). Catalysed by histidinol-phosphate aminotransferase: SSGZ1_0802.
  D-Glycerate <=> 2-Phospho-D-glycerate. D-Glycerate + ATP <=> 2-Phospho-D-glycerate + ADP (R08572, EC 2.7.1.165). Catalysed by glycerate 2-kinase: SSGZ1_1339.
  L-Glutamate <=> L-Glutamyl-tRNA(Glu). tRNA(Glu) + L-Glutamate + ATP <=> L-Glutamyl-tRNA(Glu) + Diphosphate + AMP (R05578, EC 6.1.1.24). Catalysed by nondiscriminating glutamyl-tRNA synthetase: SSGZ1_1839.
  2-Phosphoglycolate <=> Glycolate. 2-Phosphoglycolate + H2O <=> Glycolate + Orthophosphate (R01334, EC 3.1.3.18). Catalysed by phosphoglycolate phosphatase: SSGZ1_1340.
  Glycine <=> Ammonia. Glycine + Tetrahydrofolate + NAD+ <=> 5,10-Methylenetetrahydrofolate + Ammonia + CO2 + NADH + H+ (R01221, EC 1.4.1.27). Catalysed by dihydrolipoyl dehydrogenase: SSGZ1_1655.
  Uridine <=> alpha-D-Ribose 1-phosphate. Uridine + Orthophosphate <=> Uracil + alpha-D-Ribose 1-phosphate (R01876, EC 2.4.2.2, 2.4.2.3). Catalysed by pyrimidine-nucleoside phosphorylase: SSGZ1_0957; uridine phosphorylase: SSGZ1_0727.
  5-Amino-6-(5'-phospho-D-ribitylamino)uracil <=> 5-Amino-6-(1-D-ribitylamino)uracil. 5-Amino-6-(5'-phospho-D-ribitylamino)uracil + H2O <=> 5-Amino-6-(1-D-ribitylamino)uracil + Orthophosphate (R07280, EC 3.1.3.104). Catalysed by 5-amino-6-(5-phospho-D-ribitylamino)uracil phosphatase: SSGZ1_1602.
  Riboflavin <=> FMN. ATP + Riboflavin <=> ADP + FMN (R00549, EC 2.7.1.26). Catalysed by riboflavin kinase / FMN adenylyltransferase: SSGZ1_0976.
  FMN <=> FAD. ATP + FMN <=> Diphosphate + FAD (R00161, EC 2.7.7.2). Catalysed by riboflavin kinase / FMN adenylyltransferase: SSGZ1_0976.
  Adenylyl-[sulfur-carrier protein] <=> Thiocarboxy-[sulfur-carrier protein]. [Enzyme]-S-sulfanylcysteine + Adenylyl-[sulfur-carrier protein] + Reduced acceptor <=> AMP + Thiocarboxy-[sulfur-carrier protein] + [Enzyme]-cysteine + Acceptor (R07461, EC 2.8.1.4). Catalysed by tRNA uracil 4-sulfurtransferase: SSGZ1_0763.
  4-Amino-5-hydroxymethyl-2-methylpyrimidine diphosphate + 2-(2-Carboxy-4-methylthiazol-5-yl)ethyl phosphate <=> Thiamin monophosphate. 4-Amino-5-hydroxymethyl-2-methylpyrimidine diphosphate + 2-(2-Carboxy-4-methylthiazol-5-yl)ethyl phosphate <=> Thiamin monophosphate + Diphosphate + CO2 (R10712, EC 2.5.1.3). Catalysed by thiamine-phosphate pyrophosphorylase: SSGZ1_0725.
  1,4-Dihydroxy-2-naphthoate + all-trans-Polyprenyl diphosphate <=> Demethylmenaquinol. all-trans-Polyprenyl diphosphate + 1,4-Dihydroxy-2-naphthoate <=> Demethylmenaquinol + Diphosphate + CO2 (R10757, EC 2.5.1.74). Catalysed by 1,4-dihydroxy-2-naphthoate polyprenyltransferase: SSGZ1_1579.
  beta-D-Glucuronoside <=> D-Glucuronate. H2O + beta-D-Glucuronoside <=> D-Glucuronate + Alcohol (R01478, EC 3.2.1.31). Catalysed by beta-glucuronidase: SSGZ1_1023.
  (GlcA)2 (GlcNAc)1 (S)1 <=> (GlcA)1 (GlcNAc)1 (S)1. G13040 + H2O <=> G09660 + D-Glucuronate (R07818, EC 3.2.1.31). Catalysed by beta-glucuronidase: SSGZ1_1023.
  Nicotinate D-ribonucleotide <=> Deamino-NAD+. ATP + Nicotinate D-ribonucleotide <=> Diphosphate + Deamino-NAD+ (R03005, EC 2.7.7.1, 2.7.7.18). Catalysed by nicotinate-nucleotide adenylyltransferase: SSGZ1_0334; HTH-type transcriptional regulator, transcriptional repressor of NAD biosynthesis genes: SSGZ1_1789.
  Deamino-NAD+ <=> NAD+. ATP + Deamino-NAD+ + Ammonia <=> AMP + Diphosphate + NAD+ (R00189, EC 6.3.1.5). Catalysed by NAD+ synthase: SSGZ1_1505.
  Oxaloacetate + Propanoyl-CoA <=> 2-Methylcitrate. 2-Methylcitrate + CoA <=> Propanoyl-CoA + Oxaloacetate + H2O (R00931, EC 2.3.3.5). Catalysed by 2-methylcitrate synthase: SSGZ1_1059.
  (Z)-But-2-ene-1,2,3-tricarboxylate <=> (2S,3R)-3-Hydroxybutane-1,2,3-tricarboxylate. (2S,3R)-3-Hydroxybutane-1,2,3-tricarboxylate <=> (Z)-But-2-ene-1,2,3-tricarboxylate + H2O (R04425, EC 4.2.1.99). Catalysed by aconitate hydratase A / 2-methylisocitrate dehydratase: SSGZ1_1060.
  L-Leucine <=> 4-Methyl-2-oxopentanoate. L-Leucine + 2-Oxoglutarate <=> 4-Methyl-2-oxopentanoate + L-Glutamate (R01090, EC 2.6.1.42). Catalysed by branched-chain amino acid aminotransferase: SSGZ1_0756.
  Enzyme N6-(dihydrolipoyl)lysine <=> Enzyme N6-(lipoyl)lysine. Enzyme N6-(dihydrolipoyl)lysine + NAD+ <=> Enzyme N6-(lipoyl)lysine + NADH + H+ (R07618, EC 1.8.1.4). Catalysed by dihydrolipoyl dehydrogenase: SSGZ1_1655.
  D-Fructose 6-phosphate <=> D-Mannose 6-phosphate. D-Mannose 6-phosphate <=> D-Fructose 6-phosphate (R00772, EC 5.3.1.8). Catalysed by mannose-6-phosphate isomerase: SSGZ1_1438.
  Pyruvate <=> L-Alanine. L-Alanine + 2-Oxoglutarate <=> Pyruvate + L-Glutamate (R00258, EC 2.6.1.2). Catalysed by alanine-synthesizing transaminase: SSGZ1_0316.
  Anthraniloyl-CoA <=> 2-Methylquinolin-4-ol. Anthraniloyl-CoA + 2 Malonyl-CoA <=> 2-Methylquinolin-4-ol + 3 CO2 + 3 CoA (R12049, EC 2.3.1.-). Catalysed by acyl carrier protein: SSGZ1_0024, SSGZ1_1626.
  2-Dehydropantoate <=> (R)-Pantoate. (R)-Pantoate + NADP+ <=> 2-Dehydropantoate + NADPH + H+ (R02472, EC 1.1.1.169). Catalysed by 2-dehydropantoate 2-reductase: SSGZ1_1174.
  5,10-Methylenetetrahydrofolate <=> 5-Methyltetrahydrofolate. 5-Methyltetrahydrofolate + NAD+ <=> 5,10-Methylenetetrahydrofolate + NADH + H+ (R07168, EC 1.5.1.54). Catalysed by methylenetetrahydrofolate reductase (NADH): SSGZ1_1600.
  2-Oxo-3-hydroxy-4-phosphobutanoate <=> O-Phospho-4-hydroxy-L-threonine. O-Phospho-4-hydroxy-L-threonine + 2-Oxoglutarate <=> 2-Oxo-3-hydroxy-4-phosphobutanoate + L-Glutamate (R05085, EC 2.6.1.52). Catalysed by phosphoserine aminotransferase: SSGZ1_0655.
  Thiamin monophosphate <=> Thiamine. Thiamin monophosphate + H2O <=> Thiamine + Orthophosphate (R02135, EC 3.1.3.100). Catalysed by ribosome biogenesis GTPase / thiamine phosphate phosphatase: SSGZ1_1810.
  Thiamine <=> Thiamin diphosphate. ATP + Thiamine <=> AMP + Thiamin diphosphate (R00619, EC 2.7.6.2). Catalysed by thiamine pyrophosphokinase: SSGZ1_1808.
  L-Threonine <=> 2-Oxobutanoate. L-Threonine <=> 2-Oxobutanoate + Ammonia (R00996, EC 4.3.1.19). Catalysed by threonine dehydratase: SSGZ1_1699.
  (Gal)1 (GlcNAc)2 (S)1 <=> (Gal)1 (GlcNAc)1 (S)1. G13074 + H2O <=> G01391 + N-Acetyl-D-glucosamine (R07809, EC 3.2.1.52). Catalysed by hexosaminidase: SSGZ1_0621, SSGZ1_1730.
  (Gal)1 (GlcNAc)2 (S)2 <=> (Gal)1 (GlcNAc)1 (S)1. G13073 + H2O <=> G01391 + N-Acetyl-D-glucosamine 6-sulfate (R07810, EC 3.2.1.52). Catalysed by hexosaminidase: SSGZ1_0621, SSGZ1_1730.
  N-Acetyl-D-mannosamine 6-phosphate <=> N-Acetylneuraminate 9-phosphate. N-Acetylneuraminate 9-phosphate + Orthophosphate <=> N-Acetyl-D-mannosamine 6-phosphate + Phosphoenolpyruvate + H2O (R04435, EC 2.5.1.56). Catalysed by N-acetylneuraminate synthase: SSGZ1_0571.
  Ammonia <=> L-Glutamine. ATP + L-Glutamate + Ammonia <=> ADP + Orthophosphate + L-Glutamine (R00253, EC 6.3.1.2). Catalysed by glutamine synthetase: SSGZ1_0149.
  O-Phospho-L-homoserine <=> L-Threonine. O-Phospho-L-homoserine + H2O <=> L-Threonine + Orthophosphate (R01466, EC 4.2.3.1). Catalysed by threonine synthase: SSGZ1_0258.
  D-Galacturonate <=> D-Tagaturonate (R01983, EC 5.3.1.12). Catalysed by glucuronate isomerase: SSGZ1_1020.
  L-Serine <=> Pyruvate. L-Serine <=> Pyruvate + Ammonia (R00220, EC 4.3.1.17, 4.3.1.19). Catalysed by L-serine dehydratase: SSGZ1_1966, SSGZ1_1967; threonine dehydratase: SSGZ1_1699.
  L-Glutamate + L-Cysteine <=> gamma-L-Glutamyl-L-cysteine. ATP + L-Glutamate + L-Cysteine <=> ADP + Orthophosphate + gamma-L-Glutamyl-L-cysteine (R00894, EC 6.3.2.2). Catalysed by glutamate---cysteine ligase: SSGZ1_1781.
  Decaprenol phosphate + UDP-N-acetyl-D-glucosamine <=> GlcNAc-pyrophosphoryldecaprenol. UDP-N-acetyl-D-glucosamine + Decaprenol phosphate <=> UMP + GlcNAc-pyrophosphoryldecaprenol (R12075, EC 2.7.8.35). Catalysed by UDP-GlcNAc:undecaprenyl-phosphate/decaprenyl-phosphate GlcNAc-1-phosphate transferase: SSGZ1_1692.
  1D-myo-Inositol 3-phosphate <=> myo-Inositol. 1D-myo-Inositol 3-phosphate + H2O <=> myo-Inositol + Orthophosphate (R01187, EC 3.1.3.25). Catalysed by myo-inositol-1(or 4)-monophosphatase: SSGZ1_0972.
  Dihydrolipoylprotein <=> Lipoylprotein. Dihydrolipoylprotein + NAD+ <=> Lipoylprotein + NADH + H+ (R03815, EC 1.8.1.4). Catalysed by dihydrolipoyl dehydrogenase: SSGZ1_1655.
  1-Acyl-sn-glycerol 3-phosphate <=> Phosphatidate. Phosphatidate + CoA <=> 1-Acyl-sn-glycerol 3-phosphate + Acyl-CoA (R02241, EC 2.3.1.51). Catalysed by 1-acyl-sn-glycerol-3-phosphate acyltransferase: SSGZ1_0643.
  (S)-1-Pyrroline-5-carboxylate <=> L-Proline. L-Proline + NAD+ <=> (S)-1-Pyrroline-5-carboxylate + NADH + H+ (R01248, EC 1.5.1.2). Catalysed by pyrroline-5-carboxylate reductase: SSGZ1_0550.
  alpha-D-Glucose 6-phosphate <=> D-Glucose 1-phosphate. D-Glucose 1-phosphate <=> alpha-D-Glucose 6-phosphate (R00959, EC 5.4.2.2). Catalysed by phosphoglucomutase: SSGZ1_0675.
  Phosphatidate <=> CDP-diacylglycerol. CTP + Phosphatidate <=> Diphosphate + CDP-diacylglycerol (R01799, EC 2.7.7.41). Catalysed by phosphatidate cytidylyltransferase: SSGZ1_1777.
  Dihydrolipoylprotein <=> Enzyme N6-(dihydrolipoyl)lysine. Dihydrolipoylprotein + Lipoyl-carrier protein E2 <=> Glycine cleavage system H + Enzyme N6-(dihydrolipoyl)lysine (R12432, EC 2.3.1.204). Catalysed by lipoyl-[GcvH]:protein N-lipoyltransferase: SSGZ1_0278.
  L-Arogenate <=> L-Phenylalanine. L-Arogenate <=> L-Phenylalanine + H2O + CO2 (R00691, EC 4.2.1.51). Catalysed by prephenate dehydratase: SSGZ1_0593.
  UDP-alpha-D-galactose <=> UDP-alpha-D-galactofuranose (R00505, EC 5.4.99.9). Catalysed by UDP-galactopyranose mutase: SSGZ1_0598.
  D-Ribose 5-phosphate <=> 5-Phospho-alpha-D-ribose 1-diphosphate. ATP + D-Ribose 5-phosphate <=> AMP + 5-Phospho-alpha-D-ribose 1-diphosphate (R01049, EC 2.7.6.1). Catalysed by ribose-phosphate pyrophosphokinase: SSGZ1_0020, SSGZ1_0939.
  2-Oxoadipate <=> Glutaryl-CoA. 2-Oxoadipate + CoA + NAD+ <=> Glutaryl-CoA + CO2 + NADH + H+ (R01933, EC 1.2.1.-). Catalysed by dihydrolipoyl dehydrogenase: SSGZ1_1655.
  Malonyl-[acyl-carrier protein] + Hexadecanoyl-[acp] <=> 3-Oxostearoyl-[acp]. Hexadecanoyl-[acp] + Malonyl-[acyl-carrier protein] <=> 3-Oxostearoyl-[acp] + Acyl-carrier protein + CO2 (R07762, EC 2.3.1.179). Catalysed by 3-oxoacyl-[acyl-carrier-protein] synthase II: SSGZ1_1622.
  3-Oxostearoyl-[acp] <=> (3R)-3-Hydroxyoctadecanoyl-[acyl-carrier protein]. 3-Oxostearoyl-[acp] + NADPH + H+ <=> (3R)-3-Hydroxyoctadecanoyl-[acyl-carrier protein] + NADP+ (R07763, EC 1.1.1.100). Catalysed by 3-oxoacyl-[acyl-carrier protein] reductase: SSGZ1_1418, SSGZ1_1623.
  (3R)-3-Hydroxyoctadecanoyl-[acyl-carrier protein] <=> (2E)-Octadecenoyl-[acp]. (3R)-3-Hydroxyoctadecanoyl-[acyl-carrier protein] <=> (2E)-Octadecenoyl-[acp] + H2O (R07764, EC 2.3.1.-, 4.2.1.-). Catalysed by 3-hydroxyacyl-[acyl-carrier-protein] dehydratase: SSGZ1_1620.
  (2E)-Octadecenoyl-[acp] <=> Octadecanoyl-[acyl-carrier protein]. (2E)-Octadecenoyl-[acp] + NADH + H+ <=> Octadecanoyl-[acyl-carrier protein] + NAD+ (R07765, EC 1.3.1.9). Catalysed by enoyl-[acyl-carrier protein] reductase II: SSGZ1_1625.
  Octanoic acid <=> [Lipoyl-carrier protein E2]-N6-octanoyl-L-lysine. ATP + Octanoic acid + Lipoyl-carrier protein E2 <=> [Lipoyl-carrier protein E2]-N6-octanoyl-L-lysine + AMP + Diphosphate (R12429, EC 6.3.1.20). Catalysed by lipoate---protein ligase: SSGZ1_1652.
  Retinol <=> Retinal. Retinol + NAD+ <=> Retinal + NADH + H+ (R02124, EC 1.1.1.1). Catalysed by alcohol dehydrogenase, propanol-preferring: SSGZ1_0255.
  CoA <=> Acyl-carrier protein. CoA + Apo-[acyl-carrier protein] <=> Adenosine 3',5'-bisphosphate + Acyl-carrier protein (R01625, EC 2.7.8.7). Catalysed by holo-[acyl-carrier protein] synthase: SSGZ1_1634.
  Propanoyl-CoA <=> Propanoyl phosphate. Propanoyl-CoA + Orthophosphate <=> Propanoyl phosphate + CoA (R00921, EC 2.3.1.8). Catalysed by phosphate acetyltransferase: SSGZ1_0934.
  L-Glutamate <=> L-Glutamine. L-Glutamine + H2O <=> L-Glutamate + Ammonia (R00256, EC 6.3.5.5). Catalysed by carbamoyl-phosphate synthase large subunit: SSGZ1_0776; carbamoyl-phosphate synthase small subunit: SSGZ1_0775.
  L-Glutamate <=> D-Glutamate (R00260, EC 5.1.1.3). Catalysed by glutamate racemase: SSGZ1_1537.
  Pyridoxine <=> Pyridoxine phosphate. ATP + Pyridoxine <=> ADP + Pyridoxine phosphate (R01909, EC 2.7.1.35). Catalysed by pyridoxine kinase: SSGZ1_0287, SSGZ1_1411.
  Glycine <=> L-Threonine. L-Threonine <=> Glycine + Acetaldehyde (R00751, EC 4.1.2.48). Catalysed by threonine aldolase: SSGZ1_0759.
  Ammonia <=> Carbamoyl phosphate. ATP + Ammonia + HCO3- <=> ADP + Carbamoyl phosphate + H2O (R00150, EC 2.7.2.2). Catalysed by carbamate kinase: SSGZ1_0618.
  Acetyl phosphate <=> Acetate. Acetyl phosphate + H2O <=> Acetate + Orthophosphate (R00317, EC 3.6.1.7). Catalysed by acylphosphatase: SSGZ1_1544.
  Pyruvate <=> Acetyl-CoA. Pyruvate + CoA + NAD+ <=> Acetyl-CoA + CO2 + NADH + H+ (R00209, EC 1.2.1.104). Catalysed by pyruvate dehydrogenase E1 component subunit alpha: SSGZ1_1658; pyruvate dehydrogenase E1 component subunit beta: SSGZ1_1657; dihydrolipoyl dehydrogenase: SSGZ1_1655; pyruvate dehydrogenase E2 component (dihydrolipoyllysine-residue acetyltransferase): SSGZ1_1656.
  Pyruvate <=> Acetyl-CoA. Acetyl-CoA + Formate <=> CoA + Pyruvate (R00212, EC 2.3.1.54). Catalysed by formate C-acetyltransferase: SSGZ1_0187.
  Pyruvate <=> (S)-Lactate. (S)-Lactate + NAD+ <=> Pyruvate + NADH + H+ (R00703, EC 1.1.1.27). Catalysed by L-lactate dehydrogenase: SSGZ1_0948.
  Pyruvate <=> L-Cysteine. L-Cysteine + H2O <=> Hydrogen sulfide + Pyruvate + Ammonia (R00782, EC 4.4.1.13). Catalysed by cysteine-S-conjugate beta-lyase: SSGZ1_1392.
  L-Cystine <=> Thiocysteine. L-Cystine + H2O <=> Pyruvate + Ammonia + Thiocysteine (R02408, EC 4.4.1.13). Catalysed by cysteine-S-conjugate beta-lyase: SSGZ1_1392.
  D-Alanine <=> D-Alanyl-D-alanine. ATP + 2 D-Alanine <=> ADP + Orthophosphate + D-Alanyl-D-alanine (R01150, EC 6.3.2.4). Catalysed by D-alanine-D-alanine ligase: SSGZ1_1200.
  D-Alanine <=> O-D-Alanyl-poly(ribitol phosphate). ATP + D-Alanine + Poly(ribitol phosphate) <=> AMP + Diphosphate + O-D-Alanyl-poly(ribitol phosphate) (R02718, EC 6.1.1.13). Catalysed by D-alanine--poly(phosphoribitol) ligase subunit 1: SSGZ1_0629; D-alanine--poly(phosphoribitol) ligase subunit 2: SSGZ1_0631.
  L-Cysteine + [Enzyme]-cysteine <=> [Enzyme]-S-sulfanylcysteine. [Enzyme]-cysteine + L-Cysteine <=> [Enzyme]-S-sulfanylcysteine + L-Alanine (R07460, EC 2.8.1.7). Catalysed by cysteine desulfurase: SSGZ1_0762, SSGZ1_0940.
  Phosphoenolpyruvate <=> Pyruvate. Nucleoside triphosphate + Pyruvate <=> NDP + Phosphoenolpyruvate (R02320, EC 2.7.1.40). Catalysed by pyruvate kinase: SSGZ1_0535.
  2-Oxoglutarate <=> Succinyl-CoA. 2-Oxoglutarate + CoA + NAD+ <=> Succinyl-CoA + CO2 + NADH + H+ (R08549, EC 1.2.1.105). Catalysed by dihydrolipoyl dehydrogenase: SSGZ1_1655.
  2-Phenylacetamide <=> Phenylacetic acid. 2-Phenylacetamide + H2O <=> Phenylacetic acid + Ammonia (R02540, EC 3.5.1.4). Catalysed by amidase: SSGZ1_0279.
  Mandelonitrile <=> Prunasin. Prunasin + H2O <=> Mandelonitrile + D-Glucose (R02558, EC 3.2.1.21). Catalysed by beta-glucosidase: SSGZ1_1948, SSGZ1_1950.
  Prunasin <=> Amygdalin. Prunasin + D-Glucose <=> Amygdalin + H2O (R02985, EC 3.2.1.21). Catalysed by beta-glucosidase: SSGZ1_1948, SSGZ1_1950.
  Quercetin <=> Isoquercitrin. Isoquercitrin + H2O <=> Quercetin + beta-D-Glucose (R13065, EC 3.2.1.21). Catalysed by beta-glucosidase: SSGZ1_1948, SSGZ1_1950.
  GTP <=> Guanosine 3'-diphosphate 5'-triphosphate. ATP + GTP <=> AMP + Guanosine 3'-diphosphate 5'-triphosphate (R00429, EC 2.7.6.5). Catalysed by GTP diphosphokinase / guanosine-3',5'-bis(diphosphate) 3'-diphosphatase: SSGZ1_1901; GTP pyrophosphokinase: SSGZ1_0937.
  Guanosine 3',5'-bis(diphosphate) <=> GDP. Guanosine 3',5'-bis(diphosphate) + H2O <=> GDP + Diphosphate (R00336, EC 3.1.7.2). Catalysed by GTP diphosphokinase / guanosine-3',5'-bis(diphosphate) 3'-diphosphatase: SSGZ1_1901.
  GDP <=> GTP. GTP + Pyruvate <=> GDP + Phosphoenolpyruvate (R00430, EC 2.7.1.40). Catalysed by pyruvate kinase: SSGZ1_0535.
  Guanine <=> GMP. GMP + Diphosphate <=> Guanine + 5-Phospho-alpha-D-ribose 1-diphosphate (R01229, EC 2.4.2.8). Catalysed by hypoxanthine phosphoribosyltransferase: SSGZ1_0014.
  Xanthine <=> Xanthosine 5'-phosphate. Xanthosine 5'-phosphate + Diphosphate <=> Xanthine + 5-Phospho-alpha-D-ribose 1-diphosphate (R02142, EC 2.4.2.8). Catalysed by hypoxanthine phosphoribosyltransferase: SSGZ1_0014.
  Xanthosine 5'-phosphate <=> Xanthosine. Xanthosine 5'-phosphate + H2O <=> Xanthosine + Orthophosphate (R02719, EC 3.1.3.5). Catalysed by 5'-nucleotidase: SSGZ1_1372; 2',3'-cyclic-nucleotide 2'-phosphodiesterase / 3'-nucleotidase / 5'-nucleotidase: SSGZ1_0885; 5'-nucleotidase / UDP-sugar diphosphatase: SSGZ1_1922.
  Xanthosine <=> Xanthine. Xanthosine + Orthophosphate <=> Xanthine + alpha-D-Ribose 1-phosphate (R02297, EC 2.4.2.1). Catalysed by purine-nucleoside phosphorylase: SSGZ1_1281; purine-nucleoside phosphorylase: SSGZ1_1280.
  dGTP <=> dGMP. dGTP + H2O <=> dGMP + Diphosphate (R01855, EC 3.6.1.-). Catalysed by XTP/dITP diphosphohydrolase: SSGZ1_1536.
  dGTP <=> Deoxyguanosine. dGTP + H2O <=> Deoxyguanosine + Triphosphate (R01856, EC 3.1.5.1). Catalysed by dGTPase: SSGZ1_0324.
